SRR22360817_bin.7 (ParkinsonLab/Chicken_microbiome): UDP-N-acetyl-D-glucosamine biosynthesis I
Organism: an organism or community that the file does not name
7 reactions and 4 genes.

reaction | equation | compartment | EC | gene rule | PMID
D-glucose-6-phosphate aldose-ketose-isomerase | D-glucose-6-phosphate <-> D-fructose-6-phosphate | cytosol | 5.3.1.9 | k141_113507_80_1099 | -
L-glutamine:D-fructose-6-phosphate isomerase (deaminating) | L-Glutamine + D-fructose-6-phosphate <-> L-Glutamate + D-Glucosamine phosphate | cytosol | 2.6.1.16, 5.3.1.19 | k141_133674_1826_3 | -
L-glutamine:D-fructose-6-phosphate isomerase (deaminating) | L-Glutamine + 6-O-phosphonato-beta-D-fructofuranose <-> L-Glutamate + D-Glucosamine phosphate | cytosol | 2.6.1.16, 5.3.1.19 | k141_133674_1826_3 | -
D-Glucosamine 1-phosphate 1,6-phosphomutase | D-Glucosamine1-phosphate <-> D-Glucosamine phosphate | cytosol | 5.4.2.10 | k141_120709_2373_1069 or k141_175019_3697_5031 | -
beta-D-Glucose 6-phosphate ketol-isomerase | beta-D-Glucose 6-phosphate <-> D-fructose-6-phosphate | cytosol | 5.3.1.9 | k141_113507_80_1099 | -
alpha-D-Glucose 6-phosphate ketol-isomerase | D-glucose-6-phosphate <-> beta-D-Glucose 6-phosphate | cytosol | 5.3.1.9 | k141_113507_80_1099 | -
alpha-D-Glucose 6-phosphate ketol-isomerase | 6-O-phosphonato-alpha-D-glucopyranose <-> 6-O-phosphonato-beta-D-fructofuranose | cytosol | 5.3.1.9 | k141_113507_80_1099 | -